2-Oxocarboxylic acid metabolism - Hydrogenimonas cancrithermarum
KEGG pathway hcj01210
Organism: Hydrogenimonas cancrithermarum (Prokaryotes > Bacteria > Campylobacterota > Hydrogenimonas)
Derived from the reference map by orthology, which does not show that the pathway is active here.
Class: Pathway map

2-Oxocarboxylic acids, also called 2-oxo acids and alpha-keto acids, are the most elementary set of metabolites that includes pyruvate (2-oxopropanoate), 2-oxobutanoate, oxaloacetate (2-oxosuccinate) and 2-oxoglutarate. This diagram illustrates the architecture of chain extension and modification reaction modules for 2-oxocarboxylic acids. The chain extension module RM001 is a tricarboxylic pathway where acetyl-CoA derived carbon is used to extend the chain length by one. The chain modification modules RM002 (including RM032) and RM033, together with a reductive amination step (RC00006 or RC00036), generate basic and branched-chain amino acids, respectively. The modification module RM030 is used in the biosynthesis of glucosinolates, a class of plant secondary metabolites, for conversion to oxime followed by addition of thio-glucose moiety. Furthermore, the chain extension from 2-oxoadipate to 2-oxosuberate is followed by coenzyme B biosynthesis in methonogenic archaea.

Valine/isoleucine biosynthesis, pyruvate => valine / 2-oxobutanoate => isoleucine (module M00019, complete in this genome):
Step 1: Pyruvate => (S)-2-Acetolactate. (S)-2-Acetolactate + CO2 <=> 2 Pyruvate (R00226, EC 2.2.1.6). Catalysed by acetolactate synthase I/II/III large subunit: ilvI (HCR_05110); acetolactate synthase I/III small subunit: ilvH (HCR_05100).
Step 2: (S)-2-Acetolactate <=> 3-Hydroxy-3-methyl-2-oxobutanoic acid (R05071, EC 1.1.1.86). Catalysed by ketol-acid reductoisomerase: ilvC (HCR_05810).
Step 3: 3-Hydroxy-3-methyl-2-oxobutanoic acid => (R)-2,3-Dihydroxy-3-methylbutanoate. (R)-2,3-Dihydroxy-3-methylbutanoate + NADP+ <=> 3-Hydroxy-3-methyl-2-oxobutanoic acid + NADPH + H+ (R04440, EC 1.1.1.86). Catalysed by ketol-acid reductoisomerase: ilvC.
Alternative to steps 2-3: (S)-2-Acetolactate => (R)-2,3-Dihydroxy-3-methylbutanoate. (R)-2,3-Dihydroxy-3-methylbutanoate + NADP+ <=> (S)-2-Acetolactate + NADPH + H+ (R04439, EC 1.1.1.86). Catalysed by ketol-acid reductoisomerase: ilvC.
Step 4: (R)-2,3-Dihydroxy-3-methylbutanoate => 3-Methyl-2-oxobutanoic acid. (R)-2,3-Dihydroxy-3-methylbutanoate <=> 3-Methyl-2-oxobutanoic acid + H2O (R04441, EC 4.2.1.9). Catalysed by dihydroxy-acid dehydratase: ilvD (HCR_14910).
Step 5: 3-Methyl-2-oxobutanoic acid <=> L-Valine. L-Valine + 2-Oxoglutarate <=> 3-Methyl-2-oxobutanoic acid + L-Glutamate (R01214, EC 2.6.1.42). Catalysed by branched-chain amino acid aminotransferase: ilvE (HCR_10590).
Step 6: New starting compound: 2-Oxobutanoate => (S)-2-Aceto-2-hydroxybutanoate. Pyruvate + 2-Oxobutanoate <=> (S)-2-Aceto-2-hydroxybutanoate + CO2 (R08648, EC 2.2.1.6). Catalysed by acetolactate synthase I/II/III large subunit: ilvI; acetolactate synthase I/III small subunit: ilvH.
Step 7: (S)-2-Aceto-2-hydroxybutanoate <=> (R)-3-Hydroxy-3-methyl-2-oxopentanoate (R05069, EC 1.1.1.86). Catalysed by ketol-acid reductoisomerase: ilvC.
Step 8: (R)-3-Hydroxy-3-methyl-2-oxopentanoate => (R)-2,3-Dihydroxy-3-methylpentanoate. (R)-2,3-Dihydroxy-3-methylpentanoate + NADP+ <=> (R)-3-Hydroxy-3-methyl-2-oxopentanoate + NADPH + H+ (R05068, EC 1.1.1.86). Catalysed by ketol-acid reductoisomerase: ilvC.
Step 9: (R)-2,3-Dihydroxy-3-methylpentanoate => (S)-3-Methyl-2-oxopentanoic acid. (R)-2,3-Dihydroxy-3-methylpentanoate <=> (S)-3-Methyl-2-oxopentanoic acid + H2O (R05070, EC 4.2.1.9). Catalysed by dihydroxy-acid dehydratase: ilvD.
Step 10: (S)-3-Methyl-2-oxopentanoic acid <=> L-Isoleucine. L-Isoleucine + 2-Oxoglutarate <=> (S)-3-Methyl-2-oxopentanoic acid + L-Glutamate (R02199, EC 2.6.1.42). Catalysed by branched-chain amino acid aminotransferase: ilvE.

Ornithine biosynthesis, glutamate => ornithine (module M00028, complete in this genome):
Step 1: L-Glutamate => N-Acetyl-L-glutamate. Acetyl-CoA + L-Glutamate <=> CoA + N-Acetyl-L-glutamate (R00259, EC 2.3.1.1). Catalysed by amino-acid N-acetyltransferase: HCR_22310; glutamate N-acetyltransferase / amino-acid N-acetyltransferase: argJ (HCR_09960).
Step 2: N-Acetyl-L-glutamate => N-Acetyl-L-glutamate 5-phosphate. ATP + N-Acetyl-L-glutamate <=> ADP + N-Acetyl-L-glutamate 5-phosphate (R02649, EC 2.7.2.8). Catalysed by acetylglutamate kinase: argB1 (HCR_04430).
Step 3: N-Acetyl-L-glutamate 5-phosphate => N-Acetyl-L-glutamate 5-semialdehyde. N-Acetyl-L-glutamate 5-semialdehyde + Orthophosphate + NADP+ <=> N-Acetyl-L-glutamate 5-phosphate + NADPH + H+ (R03443, EC 1.2.1.38). Catalysed by N-acetyl-gamma-glutamyl-phosphate reductase: argC1 (HCR_19060).
Step 4: N-Acetyl-L-glutamate 5-semialdehyde => N-Acetylornithine. N-Acetylornithine + 2-Oxoglutarate <=> N-Acetyl-L-glutamate 5-semialdehyde + L-Glutamate (R02283, EC 2.6.1.11). Catalysed by acetylornithine/N-succinyldiaminopimelate aminotransferase: argD (HCR_04670).
Step 5: N-Acetylornithine => L-Ornithine. N-Acetylornithine + L-Glutamate <=> L-Ornithine + N-Acetyl-L-glutamate (R02282, EC 2.3.1.35). Catalysed by glutamate N-acetyltransferase / amino-acid N-acetyltransferase: argJ.

Leucine biosynthesis, 2-oxoisovalerate => 2-oxoisocaproate (module M00432, complete in this genome):
Step 1: 3-Methyl-2-oxobutanoic acid + Acetyl-CoA => alpha-Isopropylmalate. alpha-Isopropylmalate + CoA <=> Acetyl-CoA + 3-Methyl-2-oxobutanoic acid + H2O (R01213, EC 2.3.3.13). Catalysed by 2-isopropylmalate synthase: leuA (HCR_17880).
Step 2: alpha-Isopropylmalate => (2R,3S)-3-Isopropylmalate. alpha-Isopropylmalate <=> 2-Isopropylmaleate + H2O (R03968, EC 4.2.1.33). Catalysed by 3-isopropylmalate/(R)-2-methylmalate dehydratase large subunit: leuC_1 (HCR_11910), leuC_2 (HCR_13080); 3-isopropylmalate/(R)-2-methylmalate dehydratase small subunit: leuD (HCR_00030). Then: (2R,3S)-3-Isopropylmalate <=> 2-Isopropylmaleate + H2O (R04001, EC 4.2.1.33). Catalysed by 3-isopropylmalate/(R)-2-methylmalate dehydratase large subunit: leuC_1, leuC_2; 3-isopropylmalate/(R)-2-methylmalate dehydratase small subunit: leuD.
Step 3: (2R,3S)-3-Isopropylmalate => 4-Methyl-2-oxopentanoate. (2R,3S)-3-Isopropylmalate + NAD+ <=> (2S)-2-Isopropyl-3-oxosuccinate + NADH + H+ (R04426, EC 1.1.1.85). Catalysed by 3-isopropylmalate dehydrogenase: leuB (HCR_00040). Then: 4-Methyl-2-oxopentanoate + CO2 <=> (2S)-2-Isopropyl-3-oxosuccinate (R01652). Non-enzymatic.

Pyruvate oxidation, pyruvate => acetyl-CoA (module M00307, complete in this genome):
Step 1: Pyruvate + Thiamin diphosphate => 2-(alpha-Hydroxyethyl)thiamine diphosphate. Pyruvate + Thiamin diphosphate <=> 2-(alpha-Hydroxyethyl)thiamine diphosphate + CO2 (R00014, EC 1.2.4.1, 2.2.1.6). Catalysed by pyruvate dehydrogenase E1 component subunit alpha: pdhA (HCR_00620); pyruvate dehydrogenase E1 component subunit beta: acoB (HCR_00630); acetolactate synthase I/II/III large subunit: ilvI; acetolactate synthase I/III small subunit: ilvH.
Step 2: 2-(alpha-Hydroxyethyl)thiamine diphosphate + Enzyme N6-(lipoyl)lysine <=> [Dihydrolipoyllysine-residue acetyltransferase] S-acetyldihydrolipoyllysine + Thiamin diphosphate (R03270, EC 1.2.4.1). Catalysed by pyruvate dehydrogenase E1 component subunit alpha: pdhA; pyruvate dehydrogenase E1 component subunit beta: acoB.
Step 3: [Dihydrolipoyllysine-residue acetyltransferase] S-acetyldihydrolipoyllysine => Acetyl-CoA + Enzyme N6-(dihydrolipoyl)lysine. Acetyl-CoA + Enzyme N6-(dihydrolipoyl)lysine <=> CoA + [Dihydrolipoyllysine-residue acetyltransferase] S-acetyldihydrolipoyllysine (R02569, EC 2.3.1.12). Catalysed by pyruvate dehydrogenase E2 component (dihydrolipoyllysine-residue acetyltransferase): HCR_00640, HCR_00670.
Alternative to steps 1-3: Pyruvate => Acetyl-CoA. Pyruvate + CoA + NAD+ <=> Acetyl-CoA + CO2 + NADH + H+ (R00209, EC 1.2.1.104). Catalysed by pyruvate dehydrogenase E1 component subunit alpha: pdhA; pyruvate dehydrogenase E1 component subunit beta: acoB; dihydrolipoyl dehydrogenase: bkdD (HCR_00690); pyruvate dehydrogenase E2 component (dihydrolipoyllysine-residue acetyltransferase): HCR_00640, HCR_00670. Alternatively: 2 Reduced ferredoxin + Acetyl-CoA + CO2 + 2 H+ <=> 2 Oxidized ferredoxin + Pyruvate + CoA (R01196, EC 1.2.7.1, 1.2.7.11). Catalysed by pyruvate ferredoxin oxidoreductase alpha subunit: porA (HCR_11110); pyruvate ferredoxin oxidoreductase beta subunit: HCR_11100; pyruvate ferredoxin oxidoreductase delta subunit: porD (HCR_11120); pyruvate ferredoxin oxidoreductase gamma subunit: HCR_11130; 2-oxoglutarate/2-oxoacid ferredoxin oxidoreductase subunit alpha: oorA (HCR_04750); 2-oxoglutarate/2-oxoacid ferredoxin oxidoreductase subunit beta: oorB (HCR_04740). Alternatively: Pyruvate + CoA + Oxidized flavodoxin <=> Acetyl-CoA + CO2 + Reduced flavodoxin (R10866, EC 1.2.8.1). Catalysed by pyruvate synthase (flavodoxin) subunit B: HCR_11100; pyruvate synthase (flavodoxin) subunit C: HCR_11130; pyruvate synthase (flavodoxin) subunit D: porD.
Step 4: Enzyme N6-(dihydrolipoyl)lysine => Enzyme N6-(lipoyl)lysine. Enzyme N6-(dihydrolipoyl)lysine + NAD+ <=> Enzyme N6-(lipoyl)lysine + NADH + H+ (R07618, EC 1.8.1.4). Catalysed by dihydrolipoyl dehydrogenase: bkdD.

Citrate cycle, first carbon oxidation, oxaloacetate => 2-oxoglutarate (module M00010, partly present):
Step 1: Oxaloacetate + Acetyl-CoA => Citrate. Reaction R00351. No gene is listed for this step.
Step 2: Citrate => Isocitrate. Citrate <=> cis-Aconitate + H2O (R01325, EC 4.2.1.3). Catalysed by aconitate hydratase 2 / 2-methylisocitrate dehydratase: acn (HCR_04900). Then: Isocitrate <=> cis-Aconitate + H2O (R01900, EC 4.2.1.3). Catalysed by aconitate hydratase 2 / 2-methylisocitrate dehydratase: acn. Alternatively: Citrate <=> Isocitrate (R01324, EC 4.2.1.3). Catalysed by aconitate hydratase 2 / 2-methylisocitrate dehydratase: acn.
Step 3: Isocitrate => 2-Oxoglutarate. Isocitrate + NADP+ <=> Oxalosuccinate + NADPH + H+ (R01899, EC 1.1.1.42). Catalysed by isocitrate dehydrogenase: icd (HCR_04830). Then: Oxalosuccinate <=> 2-Oxoglutarate + CO2 (R00268, EC 1.1.1.42). Catalysed by isocitrate dehydrogenase: icd. Alternatively: Isocitrate + NADP+ <=> 2-Oxoglutarate + CO2 + NADPH + H+ (R00267, EC 1.1.1.42). Catalysed by isocitrate dehydrogenase: icd.

Isoleucine biosynthesis, pyruvate => 2-oxobutanoate (module M00535, partly present):
Step 1: Pyruvate => (R)-2-Methylmalate. Reaction R07399. No gene is listed for this step.
Step 2: (R)-2-Methylmalate => 2-Methylmaleate. (R)-2-Methylmalate <=> 2-Methylmaleate + H2O (R03896, EC 4.2.1.35). Catalysed by 3-isopropylmalate/(R)-2-methylmalate dehydratase large subunit: leuC_1, leuC_2; 3-isopropylmalate/(R)-2-methylmalate dehydratase small subunit: leuD.
Step 3: 2-Methylmaleate => D-erythro-3-Methylmalate. 2-Methylmaleate + H2O <=> D-erythro-3-Methylmalate (R03898, EC 4.2.1.35). Catalysed by 3-isopropylmalate/(R)-2-methylmalate dehydratase large subunit: leuC_1, leuC_2; 3-isopropylmalate/(R)-2-methylmalate dehydratase small subunit: leuD.
Step 4: D-erythro-3-Methylmalate => 2-Oxobutanoate. 2-Oxobutanoate + CO2 + NADH + H+ <=> D-erythro-3-Methylmalate + NAD+ (R00994, EC 1.1.1.85). Catalysed by 3-isopropylmalate dehydrogenase: leuB.

Further reactions:
L-Aspartate => 4-Phospho-L-aspartate. ATP + L-Aspartate <=> ADP + 4-Phospho-L-aspartate (R00480, EC 2.7.2.4). Catalysed by aspartate kinase: lysC (HCR_05660).
4-Phospho-L-aspartate => L-Aspartate 4-semialdehyde. L-Aspartate 4-semialdehyde + Orthophosphate + NADP+ <=> 4-Phospho-L-aspartate + NADPH + H+ (R02291, EC 1.2.1.11). Catalysed by aspartate-semialdehyde dehydrogenase: asd (HCR_07800).
Links 2-Oxoglutarate + L-Phenylalanine and L-Glutamate + Phenylpyruvate. L-Phenylalanine + 2-Oxoglutarate <=> Phenylpyruvate + L-Glutamate (R00694, EC 2.6.1.1). Catalysed by aspartate aminotransferase: HCR_05030.
Links 2-Oxoglutarate + L-Tyrosine and L-Glutamate + 3-(4-Hydroxyphenyl)pyruvate. L-Tyrosine + 2-Oxoglutarate <=> 3-(4-Hydroxyphenyl)pyruvate + L-Glutamate (R00734, EC 2.6.1.1). Catalysed by aspartate aminotransferase: HCR_05030.
2-Oxoglutarate => Succinyl-CoA. 2 Reduced ferredoxin + Succinyl-CoA + CO2 + 2 H+ <=> 2 Oxidized ferredoxin + 2-Oxoglutarate + CoA (R01197, EC 1.2.7.11, 1.2.7.3). Catalysed by 2-oxoglutarate/2-oxoacid ferredoxin oxidoreductase subunit alpha: oorA; 2-oxoglutarate/2-oxoacid ferredoxin oxidoreductase subunit beta: oorB; 2-oxoglutarate ferredoxin oxidoreductase subunit delta: oorD (HCR_04760); 2-oxoglutarate ferredoxin oxidoreductase subunit gamma: oorC (HCR_04730).
2-Oxoglutarate => Succinyl-CoA. 2-Oxoglutarate + CoA + NAD+ <=> Succinyl-CoA + CO2 + NADH + H+ (R08549, EC 1.2.1.105). Catalysed by dihydrolipoyl dehydrogenase: bkdD.
2-Oxoadipate => Glutaryl-CoA. 2-Oxoadipate + CoA + NAD+ <=> Glutaryl-CoA + CO2 + NADH + H+ (R01933, EC 1.2.1.-). Catalysed by dihydrolipoyl dehydrogenase: bkdD.
3-Methyl-2-oxobutanoic acid => 2-Methylpropanoyl-CoA. 3-Methyl-2-oxobutanoic acid + CoA + NAD+ <=> 2-Methylpropanoyl-CoA + CO2 + NADH + H+ (R01210, EC 1.2.1.25). Catalysed by dihydrolipoyl dehydrogenase: bkdD.
2-Oxobutanoate => Propanoyl-CoA. 2 Oxidized ferredoxin + 2-Oxobutanoate + CoA <=> 2 Reduced ferredoxin + Propanoyl-CoA + CO2 + 2 H+ (R01199, EC 1.2.7.1). Catalysed by pyruvate ferredoxin oxidoreductase alpha subunit: porA; pyruvate ferredoxin oxidoreductase beta subunit: HCR_11100; pyruvate ferredoxin oxidoreductase delta subunit: porD; pyruvate ferredoxin oxidoreductase gamma subunit: HCR_11130.
2-Oxobutanoate <=> (S)-2-Aminobutanoate. (S)-2-Aminobutanoate + 2-Oxoglutarate <=> 2-Oxobutanoate + L-Glutamate (R10991, EC 2.6.1.42). Catalysed by branched-chain amino acid aminotransferase: ilvE.
(S)-3-Methyl-2-oxopentanoic acid => (S)-2-Methylbutanoyl-CoA. (S)-3-Methyl-2-oxopentanoic acid + CoA + NAD+ <=> (S)-2-Methylbutanoyl-CoA + CO2 + NADH + H+ (R03171, EC 1.2.1.25). Catalysed by dihydrolipoyl dehydrogenase: bkdD.
Oxaloacetate <=> L-Aspartate. L-Aspartate + 2-Oxoglutarate <=> Oxaloacetate + L-Glutamate (R00355, EC 2.6.1.1). Catalysed by aspartate aminotransferase: HCR_05030.
alpha-Isopropylmalate => (2R,3S)-3-Isopropylmalate. (2R,3S)-3-Isopropylmalate <=> alpha-Isopropylmalate (R10170, EC 4.2.1.33). Catalysed by 3-isopropylmalate/(R)-2-methylmalate dehydratase large subunit: leuC_1, leuC_2; 3-isopropylmalate/(R)-2-methylmalate dehydratase small subunit: leuD.
(2R,3S)-3-Isopropylmalate => 4-Methyl-2-oxopentanoate. (2R,3S)-3-Isopropylmalate + NAD+ <=> 4-Methyl-2-oxopentanoate + CO2 + NADH + H+ (R10052, EC 1.1.1.85). Catalysed by 3-isopropylmalate dehydrogenase: leuB.
4-Methyl-2-oxopentanoate <=> L-Leucine. L-Leucine + 2-Oxoglutarate <=> 4-Methyl-2-oxopentanoate + L-Glutamate (R01090, EC 2.6.1.42). Catalysed by branched-chain amino acid aminotransferase: ilvE.
4-Methyl-2-oxopentanoate => 3-Methylbutanoyl-CoA. 4-Methyl-2-oxopentanoate + CoA + NAD+ <=> 3-Methylbutanoyl-CoA + CO2 + NADH + H+ (R01651, EC 1.2.1.25). Catalysed by dihydrolipoyl dehydrogenase: bkdD.
2-(2'-Methylthio)ethylmalic acid <=> 3-(2'-Methylthio)ethylmalic acid (R08620, EC 4.2.1.170). Catalysed by 3-isopropylmalate/(R)-2-methylmalate dehydratase large subunit: leuC_1, leuC_2.
Links 2-Oxo-5-methylthiopentanoic acid and Homomethionine. 2-Oxo-5-methylthiopentanoic acid + L-Amino acid <=> Homomethionine + 2-Oxo acid (R08622, EC 2.6.1.-). Catalysed by branched-chain amino acid aminotransferase: ilvE.
2-(3'-Methylthio)propylmalic acid <=> 3-(3'-Methylthio)propylmalic acid (R08624, EC 4.2.1.170). Catalysed by 3-isopropylmalate/(R)-2-methylmalate dehydratase large subunit: leuC_1, leuC_2.
Links 2-Oxo-6-methylthiohexanoic acid and Dihomomethionine. 2-Oxo-6-methylthiohexanoic acid + L-Amino acid <=> Dihomomethionine + 2-Oxo acid (R08626, EC 2.6.1.-). Catalysed by branched-chain amino acid aminotransferase: ilvE.
2-(4'-Methylthio)butylmalic acid <=> 3-(4'-Methylthio)butylmalic acid (R08628, EC 4.2.1.170). Catalysed by 3-isopropylmalate/(R)-2-methylmalate dehydratase large subunit: leuC_1, leuC_2.
2-(5'-Methylthio)pentylmalic acid <=> 3-(5'-Methylthio)pentylmalic acid (R08634, EC 4.2.1.170). Catalysed by 3-isopropylmalate/(R)-2-methylmalate dehydratase large subunit: leuC_1, leuC_2.
2-(6'-Methylthio)hexylmalic acid <=> 3-(6'-Methylthio)hexylmalic acid (R08641, EC 4.2.1.170). Catalysed by 3-isopropylmalate/(R)-2-methylmalate dehydratase large subunit: leuC_1, leuC_2.
2-(7'-Methylthio)heptylmalic acid <=> 3-(7'-Methylthio)heptylmalic acid (R08645, EC 4.2.1.170). Catalysed by 3-isopropylmalate/(R)-2-methylmalate dehydratase large subunit: leuC_1, leuC_2.

Modules complete in this genome:
Valine/isoleucine biosynthesis, pyruvate => valine / 2-oxobutanoate => isoleucine (M00019)
Ornithine biosynthesis, glutamate => ornithine (M00028)
Citrate cycle, second carbon oxidation, 2-oxoglutarate => oxaloacetate (M00011)
Leucine biosynthesis, 2-oxoisovalerate => 2-oxoisocaproate (M00432)
Pyruvate oxidation, pyruvate => acetyl-CoA (M00307)

Related pathways:
Citrate cycle (TCA cycle); Arginine biosynthesis; Alanine, aspartate and glutamate metabolism; Glycine, serine and threonine metabolism; Cysteine and methionine metabolism; Valine, leucine and isoleucine biosynthesis; Lysine biosynthesis; Pyruvate metabolism; Propanoate metabolism; Methane metabolism
